# Valine, leucine and isoleucine biosynthesis - Escherichia coli O18:K1 PMV-1 (ExPEC)
KEGG pathway ecoi00290
Organism: Escherichia coli O18:K1 PMV-1 (ExPEC) (Prokaryotes > Bacteria > Enterobacteria > Escherichia)
Projected from a reference pathway through KEGG orthologs, so not all of it need apply to this organism.
Class: Metabolism > Amino acid metabolism

## Valine/isoleucine biosynthesis, pyruvate => valine / 2-oxobutanoate => isoleucine (module M00019, complete in this genome)
1. Pyruvate => (S)-2-Acetolactate. (S)-2-Acetolactate + CO2 <=> 2 Pyruvate (R00226, EC 2.2.1.6). Catalysed by acetolactate synthase I/II/III large subunit: ilvI (ECOPMV1_00081), ilvB (ECOPMV1_04015), ilvG (ECOPMV1_04104); acetolactate synthase I/III small subunit: ilvH (ECOPMV1_00082), ilvN (ECOPMV1_04014); acetolactate synthase II small subunit: ilvM (ECOPMV1_04105).
2. (S)-2-Acetolactate <=> 3-Hydroxy-3-methyl-2-oxobutanoic acid (R05071, EC 1.1.1.86). Catalysed by ketol-acid reductoisomerase: ilvC (ECOPMV1_04110).
3. 3-Hydroxy-3-methyl-2-oxobutanoic acid <=> (R)-2,3-Dihydroxy-3-methylbutanoate. (R)-2,3-Dihydroxy-3-methylbutanoate + NADP+ <=> 3-Hydroxy-3-methyl-2-oxobutanoic acid + NADPH + H+ (R04440, EC 1.1.1.86). Catalysed by ketol-acid reductoisomerase: ilvC.
- Alternative to steps 2-3: (S)-2-Acetolactate => (R)-2,3-Dihydroxy-3-methylbutanoate. (R)-2,3-Dihydroxy-3-methylbutanoate + NADP+ <=> (S)-2-Acetolactate + NADPH + H+ (R04439, EC 1.1.1.86). Catalysed by ketol-acid reductoisomerase: ilvC.
4. (R)-2,3-Dihydroxy-3-methylbutanoate => 3-Methyl-2-oxobutanoic acid. (R)-2,3-Dihydroxy-3-methylbutanoate <=> 3-Methyl-2-oxobutanoic acid + H2O (R04441, EC 4.2.1.9). Catalysed by dihydroxy-acid dehydratase: ilvD_2 (ECOPMV1_04107).
5. 3-Methyl-2-oxobutanoic acid => L-Valine. L-Valine + 2-Oxoglutarate <=> 3-Methyl-2-oxobutanoic acid + L-Glutamate (R01214, EC 2.6.1.42). Catalysed by branched-chain amino acid aminotransferase: ilvE (ECOPMV1_04106).
6. New starting compound: 2-Oxobutanoate => (S)-2-Aceto-2-hydroxybutanoate. Pyruvate + 2-Oxobutanoate <=> (S)-2-Aceto-2-hydroxybutanoate + CO2 (R08648, EC 2.2.1.6). Catalysed by acetolactate synthase I/II/III large subunit: ilvI, ilvB, ilvG; acetolactate synthase I/III small subunit: ilvH, ilvN; acetolactate synthase II small subunit: ilvM.
7. (S)-2-Aceto-2-hydroxybutanoate <=> (R)-3-Hydroxy-3-methyl-2-oxopentanoate (R05069, EC 1.1.1.86). Catalysed by ketol-acid reductoisomerase: ilvC.
8. (R)-3-Hydroxy-3-methyl-2-oxopentanoate <=> (R)-2,3-Dihydroxy-3-methylpentanoate. (R)-2,3-Dihydroxy-3-methylpentanoate + NADP+ <=> (R)-3-Hydroxy-3-methyl-2-oxopentanoate + NADPH + H+ (R05068, EC 1.1.1.86). Catalysed by ketol-acid reductoisomerase: ilvC.
9. (R)-2,3-Dihydroxy-3-methylpentanoate => (S)-3-Methyl-2-oxopentanoic acid. (R)-2,3-Dihydroxy-3-methylpentanoate <=> (S)-3-Methyl-2-oxopentanoic acid + H2O (R05070, EC 4.2.1.9). Catalysed by dihydroxy-acid dehydratase: ilvD_2.
10. (S)-3-Methyl-2-oxopentanoic acid => L-Isoleucine. L-Isoleucine + 2-Oxoglutarate <=> (S)-3-Methyl-2-oxopentanoic acid + L-Glutamate (R02199, EC 2.6.1.42). Catalysed by branched-chain amino acid aminotransferase: ilvE.

## Leucine biosynthesis, 2-oxoisovalerate => 2-oxoisocaproate (module M00432, complete in this genome)
1. 3-Methyl-2-oxobutanoic acid + Acetyl-CoA => alpha-Isopropylmalate. alpha-Isopropylmalate + CoA <=> Acetyl-CoA + 3-Methyl-2-oxobutanoic acid + H2O (R01213, EC 2.3.3.13). Catalysed by 2-isopropylmalate synthase: leuA (ECOPMV1_00078).
2. alpha-Isopropylmalate <=> (2R,3S)-3-Isopropylmalate. alpha-Isopropylmalate <=> 2-Isopropylmaleate + H2O (R03968, EC 4.2.1.33). Catalysed by 3-isopropylmalate/(R)-2-methylmalate dehydratase large subunit: leuC (ECOPMV1_00076); 3-isopropylmalate/(R)-2-methylmalate dehydratase small subunit: leuD (ECOPMV1_00075). Then: (2R,3S)-3-Isopropylmalate <=> 2-Isopropylmaleate + H2O (R04001, EC 4.2.1.33). Catalysed by 3-isopropylmalate/(R)-2-methylmalate dehydratase large subunit: leuC; 3-isopropylmalate/(R)-2-methylmalate dehydratase small subunit: leuD.
3. (2R,3S)-3-Isopropylmalate => 4-Methyl-2-oxopentanoate. (2R,3S)-3-Isopropylmalate + NAD+ <=> (2S)-2-Isopropyl-3-oxosuccinate + NADH + H+ (R04426, EC 1.1.1.85). Catalysed by 3-isopropylmalate dehydrogenase: leuB (ECOPMV1_00077). Then: 4-Methyl-2-oxopentanoate + CO2 <=> (2S)-2-Isopropyl-3-oxosuccinate (R01652). Non-enzymatic.

## Isoleucine biosynthesis, pyruvate => 2-oxobutanoate (module M00535, partly present)
1. Pyruvate => (R)-2-Methylmalate. Reaction R07399. No gene is listed for this step.
2. (R)-2-Methylmalate => 2-Methylmaleate. (R)-2-Methylmalate <=> 2-Methylmaleate + H2O (R03896, EC 4.2.1.35). Catalysed by 3-isopropylmalate/(R)-2-methylmalate dehydratase large subunit: leuC; 3-isopropylmalate/(R)-2-methylmalate dehydratase small subunit: leuD.
3. 2-Methylmaleate => D-erythro-3-Methylmalate. 2-Methylmaleate + H2O <=> D-erythro-3-Methylmalate (R03898, EC 4.2.1.35). Catalysed by 3-isopropylmalate/(R)-2-methylmalate dehydratase large subunit: leuC; 3-isopropylmalate/(R)-2-methylmalate dehydratase small subunit: leuD.
4. D-erythro-3-Methylmalate => 2-Oxobutanoate. 2-Oxobutanoate + CO2 + NADH + H+ <=> D-erythro-3-Methylmalate + NAD+ (R00994, EC 1.1.1.85). Catalysed by 3-isopropylmalate dehydrogenase: leuB.

## Further reactions
- L-Threonine => 2-Oxobutanoate. L-Threonine <=> 2-Oxobutanoate + Ammonia (R00996, EC 4.3.1.19). Catalysed by threonine dehydratase: tdcB (ECOPMV1_03431), ilvA (ECOPMV1_04108).
- 3-Methyl-2-oxobutanoic acid <=> L-Valine. L-Valine + Pyruvate <=> 3-Methyl-2-oxobutanoic acid + L-Alanine (R01215, EC 2.6.1.66). Catalysed by valine--pyruvate aminotransferase: aspC_2 (ECOPMV1_03910); alanine-synthesizing transaminase: ECOPMV1_02449.
- L-Leucine <=> 4-Methyl-2-oxopentanoate. L-Leucine + 2-Oxoglutarate <=> 4-Methyl-2-oxopentanoate + L-Glutamate (R01090, EC 2.6.1.42). Catalysed by branched-chain amino acid aminotransferase: ilvE.

## Compounds on the reference map, across all species
Pyruvate; Acetyl-CoA; 2-Oxobutanoate; L-Leucine; 3-Methyl-2-oxobutanoic acid; L-Valine; L-Threonine; 4-Methyl-2-oxopentanoate; L-Isoleucine; (S)-3-Methyl-2-oxopentanoic acid; 2-Methylmaleate; alpha-Isopropylmalate; (R)-2-Methylmalate; 2-Isopropylmaleate; 3-Hydroxy-3-methyl-2-oxobutanoic acid; (2S)-2-Isopropyl-3-oxosuccinate; (R)-2,3-Dihydroxy-3-methylbutanoate; (2R,3S)-3-Isopropylmalate; (S)-2-Aceto-2-hydroxybutanoate; (R)-2,3-Dihydroxy-3-methylpentanoate; (S)-2-Acetolactate; D-erythro-3-Methylmalate; (R)-3-Hydroxy-3-methyl-2-oxopentanoate

## Modules complete in this genome
- Valine/isoleucine biosynthesis, pyruvate => valine / 2-oxobutanoate => isoleucine (M00019)
- Isoleucine biosynthesis, threonine => 2-oxobutanoate => isoleucine (M00570)
- Leucine biosynthesis, 2-oxoisovalerate => 2-oxoisocaproate (M00432)

## Related pathways
- Glycine, serine and threonine metabolism; Valine, leucine and isoleucine degradation; Pyruvate metabolism
